One subsystem of Path2Models BMID000000140269, a genome-scale metabolic model of Pongo abelii: 23 reactions and 54 genes.
The model assigns no subsystems; reactions are grouped by the KEGG pathway of their KEGG reaction, so a group may be only a fragment of its pathway. Arrows are two-way because the pipeline did not curate directions.

reaction | equation | compartment | EC | gene rule | PMID
beta-Carotene:oxygen 15,15'-oxidoreductase (bond-cleaving) | 2 retinal ⇌ dioxygen + all-trans-beta-carotene | intracellular | 1.13.11.63, 1.14.99.36 | BCO1 | -
Retinal:oxygen oxidoreductase | H2O + dioxygen + retinal ⇌ H(+) + hydrogen peroxide + retinoate | intracellular | 1.2.3.1, 1.2.3.11 | 100172665 or ALDH1A1 | -
retinal:NAD+ oxidoreductase | H2O + retinal + NAD(+) ⇌ 2 H(+) + NADH(2-) + retinoate | intracellular | 1.2.1.36 | ALDH1A1 or 100172665 | -
retinol:NAD+ oxidoreductase | H(+) + NADH(2-) + retinal ⇌ all-trans-retinol + NAD(+) | intracellular | 1.1.1.1, 1.1.1.105 | ADH1A or ADH6 or ADH5 or ADH4 or LOC100451932 or LOC100454155 or RDH11 or RDH8 or RDH10 or RDH12 or RDH16 or DHRS4 or DHRS3 or DHRS9 or SDR16C5 or LOC100458219 or TRAK2 | -
11-cis-retinol:NAD+ oxidoreductase | H(+) + NADH(2-) + 11-cis-retinal ⇌ NAD(+) + 11-cis-retinol | intracellular | 1.1.1.1, 1.1.1.105, 1.1.1.315 | RDH11 or RDH5 | -
11-cis-retinol: NADP+ oxidoreductase | H(+) + 11-cis-retinal + NADPH ⇌ NADP(+) + 11-cis-retinol | intracellular | 1.1.1.-, 1.1.1.300 | RDH11 or RDH5 | -
all-trans-retinyl ester acylhydrolase, 11-cis-retinol forming | retinyl ester + H2O ⇌ fatty acid anion + 11-cis-retinol | intracellular | 3.1.1.64 | RPE65 | -
Palmitoyl-CoA:retinol O-acyltransferase | 11-cis-retinol + palmitoyl-CoA ⇌ CoA + 11-cis-retinyl palmitate | intracellular | 2.3.1.76 | AWAT2 or DGAT1 | -
phosphatidylcholine:retinol O-acyltransferase | 11-cis-retinyl palmitate + 2-acylglycerophosphocholine ⇌ Palmitoylphosphatidylcholine + 11-cis-retinol | intracellular | 2.3.1.135 | LRAT | -
R08383 | H(+) + 9-cis-retinal + NADPH ⇌ 9-cis-retinol + NADP(+) | intracellular | 1.1.1.-, 1.1.1.105, 1.1.1.300, 1.1.1.315 | RDH11 or RDH5 or RDH12 or DHRS4 | -
R08392 | H2O + NADP(+) + all-trans-4-Hydroxyretinoic acid ⇌ H(+) + dioxygen + retinoate + NADPH | intracellular | 1.14.14.1 | CYP26C1 or CYP26A1 or CYP26B1 or CYP3A5 or LOC100435763 or LOC100436782 or CYP3A43 or CYP1A2 or CYP1A1 or CYP2C18 or CYP2C8 or LOC100457779 or LOC100458142 or LOC100458875 | -
R08390 | H2O + NADP(+) + all-trans-18-Hydroxyretinoic acid ⇌ H(+) + dioxygen + retinoate + NADPH | intracellular | 1.14.14.1 | CYP26C1 or CYP26A1 or CYP26B1 or CYP3A5 or LOC100435763 or LOC100436782 or CYP3A43 or CYP1A1 or LOC100173781 or 100189632 or CYP2C18 or CYP2C8 or LOC100457779 or LOC100458142 or LOC100458875 | -
R08391 | H2O + NADP(+) + all-trans-5,6-Epoxyretinoic acid ⇌ H(+) + dioxygen + retinoate + NADPH | intracellular | 1.14.14.1 | LOC100457779 or LOC100458142 or LOC100458875 or CYP3A5 or LOC100435763 or LOC100436782 or CYP3A43 | -
retinal:oxygen oxidoreductase | H2O + 9-cis-retinal + dioxygen ⇌ H(+) + hydrogen peroxide + 9-cis-Retinoic acid | intracellular | 1.2.3.11 | 100172665 | -
retinal:NAD+ oxidoreductase | H2O + 9-cis-retinal + NAD(+) ⇌ H(+) + H(+) + NADH(2-) + 9-cis-Retinoic acid | intracellular | 1.2.1.36 | ALDH1A1 | -
9-cis-retinol:NAD+ oxidoreductase | H(+) + NADH(2-) + 9-cis-retinal ⇌ 9-cis-retinol + NAD(+) | intracellular | 1.1.1.-, 1.1.1.1, 1.1.1.105, 1.1.1.315 | RDH11 or RDH5 or RDH12 | -
R02902 | UDP + retinoyl glucuronide ⇌ retinoate + UDP-alpha-D-glucuronate(3-) | intracellular | 2.4.1.17 | UGT2B7 or UGT1A3 or UGT1A6 or UGT1A9 or UGT2A3 or LOC100441531 or LOC100444573 or LOC100445423 or UGT2B4 or LOC100447782 or LOC100460599 | -
retinol: NADP+ oxidoreductase | H(+) + retinal + NADPH ⇌ all-trans-retinol + NADP(+) | intracellular | 1.1.1.-, 1.1.1.105, 1.1.1.300 | RDH11 or RDH8 or RDH10 or RDH12 or RDH16 or DHRS4 or DHRS3 or DHRS9 or ADH1A or ADH6 or TRAK2 or ADH5 or ADH4 or LOC100451932 or LOC100454155 or LOC100458219 | -
Phosphatidylcholine:retinol-(cellular-retinol-binding-protein) O-acyltransferase | retinyl ester + 2-acylglycerophosphocholine ⇌ a 1,2-diacyl-sn-glycero-3-phosphocholine + all-trans-retinol | intracellular | 2.3.1.135 | LRAT | -
all-trans-13,14-dihydroretinol:acceptor 13,14-oxidoreductas | AH2 + all-trans-retinol ⇌ all-trans-13,14-dihydroretinol + an oxidized electron acceptor | intracellular | 1.3.99.23 | RETSAT | -
Acyl-CoA:retinol O-acyltransferase | all-trans-retinol + acyl-CoA ⇌ CoA + retinyl ester | intracellular | 2.3.1.76 | AWAT2 or DGAT1 | -
Palmitoyl-CoA:retinol O-acyltransferase | all-trans-retinol + palmitoyl-CoA ⇌ CoA + all-trans-retinyl palmitate | intracellular | 2.3.1.76 | AWAT2 or DGAT1 | -
retinyl-palmitate palmitohydrolase | H2O + all-trans-retinyl palmitate ⇌ H(+) + palmitate + all-trans-retinol | intracellular | 3.1.1.-, 3.1.1.1, 3.1.1.13, 3.1.1.21, 3.1.1.3, 3.1.1.64 | PNPLA4 | -

Genes: ADH1A, ADH6, ADH5, ADH4, LOC100451932, LOC100454155, RDH11, RDH8, RDH10, RDH12, RDH16, DHRS4, DHRS3, DHRS9, SDR16C5, LOC100458219, TRAK2, BCO1, ALDH1A1, 100172665, LRAT, RDH5, RETSAT, RPE65, AWAT2, DGAT1, CYP26C1, CYP26A1, CYP26B1, CYP3A5, LOC100435763, LOC100436782, CYP3A43, CYP1A2, CYP1A1, CYP2C18, CYP2C8, LOC100457779, LOC100458142, LOC100458875, LOC100173781, 100189632, UGT2B7, UGT1A3, UGT1A6, UGT1A9, UGT2A3, LOC100441531, LOC100444573, LOC100445423, UGT2B4, LOC100447782, LOC100460599, PNPLA4

Subsystem: Retinol metabolism